A KEGG organism pathway
Organism: Methanocaldococcus lauensis SG1 (Prokaryotes > Archaea > Methanobacteriota > Methanocaldococcus)
Genes are placed on KEGG's reference pathway by orthology. The organism may not use every step.

Reaction sequence 1:
1. D-Glucose 1-phosphate => dTDP-glucose. dTTP + D-Glucose 1-phosphate <=> Diphosphate + dTDP-glucose (R02328, EC 2.7.7.24). Catalysed by glucose-1-phosphate thymidylyltransferase: rmlA (MLASG1_1093); UDP-N-acetylglucosamine diphosphorylase / glucose-1-phosphate thymidylyltransferase / UDP-N-acetylgalactosamine diphosphorylase / glucosamine-1-phosphate N-acetyltransferase / galactosamine-1-phosphate N-acetyltransferase: glmU (MLASG1_0313).
2. dTDP-glucose => dTDP-4-oxo-6-deoxy-D-glucose. dTDP-glucose <=> dTDP-4-oxo-6-deoxy-D-glucose + H2O (R06513, EC 4.2.1.46). Catalysed by dTDP-glucose 4,6-dehydratase: rffG (MLASG1_1092).
3. dTDP-4-oxo-6-deoxy-D-glucose <=> dTDP-4-dehydro-beta-L-rhamnose (R06514, EC 5.1.3.13). Catalysed by dTDP-4-dehydrorhamnose 3,5-epimerase: rmlC (MLASG1_1094).
4. dTDP-4-dehydro-beta-L-rhamnose => dTDP-L-rhamnose. dTDP-L-rhamnose + NADP+ <=> dTDP-4-dehydro-beta-L-rhamnose + NADPH + H+ (R02777, EC 1.1.1.133). Catalysed by dTDP-4-dehydrorhamnose reductase: MLASG1_1091.

Reaction sequence 2:
1. D-Fructose 6-phosphate => D-Glucosamine 6-phosphate. L-Glutamine + D-Fructose 6-phosphate <=> L-Glutamate + D-Glucosamine 6-phosphate (R00768, EC 2.6.1.16). Catalysed by glutamine---fructose-6-phosphate transaminase (isomerizing): glmS (MLASG1_0265).
2. D-Glucosamine 6-phosphate => alpha-D-Glucosamine 1-phosphate. alpha-D-Glucosamine 1-phosphate <=> D-Glucosamine 6-phosphate (R02060, EC 5.4.2.10). Catalysed by phosphoglucosamine mutase: glmM (MLASG1_0312).
3. alpha-D-Glucosamine 1-phosphate => N-Acetyl-alpha-D-glucosamine 1-phosphate. Acetyl-CoA + alpha-D-Glucosamine 1-phosphate <=> CoA + N-Acetyl-alpha-D-glucosamine 1-phosphate (R05332, EC 2.3.1.157). Catalysed by UDP-N-acetylglucosamine diphosphorylase / glucose-1-phosphate thymidylyltransferase / UDP-N-acetylgalactosamine diphosphorylase / glucosamine-1-phosphate N-acetyltransferase / galactosamine-1-phosphate N-acetyltransferase: glmU.
4. N-Acetyl-alpha-D-glucosamine 1-phosphate => UDP-N-acetyl-alpha-D-glucosamine. UTP + N-Acetyl-alpha-D-glucosamine 1-phosphate <=> Diphosphate + UDP-N-acetyl-alpha-D-glucosamine (R00416, EC 2.7.7.23). Catalysed by UDP-N-acetylglucosamine diphosphorylase / glucose-1-phosphate thymidylyltransferase / UDP-N-acetylgalactosamine diphosphorylase / glucosamine-1-phosphate N-acetyltransferase / galactosamine-1-phosphate N-acetyltransferase: glmU.

Reaction sequence 3:
1. UDP-glucose => UDP-glucuronate. UDP-glucose + H2O + 2 NAD+ <=> UDP-glucuronate + 2 NADH + 2 H+ (R00286, EC 1.1.1.22). Catalysed by UDPglucose 6-dehydrogenase: MLASG1_1090.
2. UDP-glucuronate <=> UDP-D-galacturonate (R01385, EC 5.1.3.6). Catalysed by UDP-glucuronate 4-epimerase: MLASG1_1089.

Reaction sequence 4:
1. UDP-N-acetyl-alpha-D-glucosamine <=> UDP-N-acetyl-D-mannosamine (R00420, EC 5.1.3.14). Catalysed by UDP-N-acetylglucosamine 2-epimerase (non-hydrolysing): wecB (MLASG1_0687).
2. UDP-N-acetyl-D-mannosamine => UDP-N-acetyl-D-mannosaminouronate. UDP-N-acetyl-D-mannosamine + 2 NAD+ + H2O <=> UDP-N-acetyl-D-mannosaminouronate + 2 NADH + 2 H+ (R03317, EC 1.1.1.336). Catalysed by UDP-N-acetyl-D-mannosaminuronic acid dehydrogenase: wecC (MLASG1_1311).

Reaction sequence 5 (genes listed for only part of it):
1. D-Fructose 6-phosphate => D-Glucosamine 6-phosphate. Reaction R00768 (glmS), as in step 1 of reaction sequence 2.
2. D-Glucosamine 6-phosphate <=> D-Galactosamine 6-phosphate. Reaction R12220. No gene is listed for this step.
3. D-Galactosamine 6-phosphate => alpha-D-Galactosamine 1-phosphate. Reaction R12221. No gene is listed for this step.
4. alpha-D-Galactosamine 1-phosphate => N-Acetyl-alpha-D-galactosamine 1-phosphate. Acetyl-CoA + alpha-D-Galactosamine 1-phosphate <=> CoA + N-Acetyl-alpha-D-galactosamine 1-phosphate (R12242, EC 2.3.1.276). Catalysed by UDP-N-acetylglucosamine diphosphorylase / glucose-1-phosphate thymidylyltransferase / UDP-N-acetylgalactosamine diphosphorylase / glucosamine-1-phosphate N-acetyltransferase / galactosamine-1-phosphate N-acetyltransferase: glmU.
5. N-Acetyl-alpha-D-galactosamine 1-phosphate => UDP-N-acetyl-D-galactosamine. UTP + N-Acetyl-alpha-D-galactosamine 1-phosphate <=> Diphosphate + UDP-N-acetyl-D-galactosamine (R10183, EC 2.7.7.83). Catalysed by UDP-N-acetylglucosamine diphosphorylase / glucose-1-phosphate thymidylyltransferase / UDP-N-acetylgalactosamine diphosphorylase / glucosamine-1-phosphate N-acetyltransferase / galactosamine-1-phosphate N-acetyltransferase: glmU.

Reaction sequence 6 (genes listed for only part of it):
1. Sedoheptulose 7-phosphate <=> D-glycero-alpha-D-manno-Heptose 7-phosphate (R09769, EC 5.3.1.28). Catalysed by D-sedoheptulose 7-phosphate isomerase: gmhA (MLASG1_1101).
2. D-glycero-alpha-D-manno-Heptose 7-phosphate => D-glycero-alpha-D-manno-Heptose 1,7-bisphosphate. Reaction R09770. No gene is listed for this step.
3. D-glycero-alpha-D-manno-Heptose 1,7-bisphosphate => D-glycero-alpha-D-manno-Heptose 1-phosphate. D-glycero-alpha-D-manno-Heptose 1,7-bisphosphate + H2O <=> D-glycero-alpha-D-manno-Heptose 1-phosphate + Orthophosphate (R09771, EC 3.1.3.83). Catalysed by D-glycero-D-manno-heptose 1,7-bisphosphate phosphatase: gmhB (MLASG1_1095).
4. D-glycero-alpha-D-manno-Heptose 1-phosphate => GDP-D-glycero-alpha-D-manno-heptose. Reaction R09772. No gene is listed for this step.

Further reactions:
- Sedoheptulose 7-phosphate <=> D-glycero-beta-D-manno-Heptose 7-phosphate (R05645, EC 5.3.1.28). Catalysed by D-sedoheptulose 7-phosphate isomerase: gmhA.
- D-glycero-beta-D-manno-Heptose 1,7-bisphosphate => D-glycero-beta-D-manno-Heptose 1-phosphate. D-glycero-beta-D-manno-Heptose 1,7-bisphosphate + H2O <=> D-glycero-beta-D-manno-Heptose 1-phosphate + Orthophosphate (R05647, EC 3.1.3.82). Catalysed by D-glycero-D-manno-heptose 1,7-bisphosphate phosphatase: gmhB.
- D-Mannose 6-phosphate <=> D-Mannose 1-phosphate (R01818, EC 5.4.2.8). Catalysed by phosphomannomutase: manB (MLASG1_0945).
- D-Glucose 1-phosphate => UDP-glucose. UTP + D-Glucose 1-phosphate <=> Diphosphate + UDP-glucose (R00289, EC 2.7.7.9). Catalysed by UTP--glucose-1-phosphate uridylyltransferase: MLASG1_1102.
- UDP-glucose <=> UDP-alpha-D-galactose (R00291, EC 5.1.3.2). Catalysed by UDP-glucose 4-epimerase: MLASG1_0060.
- alpha-D-Glucose 6-phosphate <=> D-Fructose 6-phosphate (R13199, EC 5.3.1.9). Catalysed by glucose-6-phosphate isomerase: pgi (MLASG1_0235).

This pathway is Biosynthesis of nucleotide sugars - Methanocaldococcus lauensis SG1.
KEGG pathway mesa01250
Class: Pathway map

Modules complete in this genome:
- dTDP-L-Rha biosynthesis, Glc-1P => dTDP-L-Rha (M00793)
- UDP-GlcNAc biosynthesis, prokaryotes, Fru-6P => UDP-GlcNAc (M00909)
- UDP-GlcA/GalA biosynthesis, UDP-Glc => UDP-GlcA => UDP-GalA (M00999)
- UDP-ManNAcA biosynthesis, UDP-GlcNAc => UDP-ManNAcA (M01014)
